One subsystem of RA10 (SystemsBioinformatics/pub-data), a genome-scale metabolic model of Pseudomonas putida KT2440: 3 reactions and 3 genes.

reaction | equation | compartment | EC | gene rule | PMID
pyridoxal kinase | ATP + pyridoxal -> ADP + H+ + pyridoxal 5'-phosphate | system | 2.7.1.35 | PP_5357 | -
pyridoxine 5'-phosphate oxidase I;pyridoxine 5'-phosphate oxidase II;pyridoxine-5'-phosphate oxidase | oxygen + pyridoxine 5'-phosphate -> hydrogen peroxide + pyridoxal 5'-phosphate | system | 1.4.3.5 | PP_1129 | -
phosphoribosylpyrophosphate amidotransferase;amidophosphoribosyltransferase | 5-phospho-beta-D-ribosylamine + L-glutamate + diphosphate <-> L-glutamine + 5-phospho-alpha-D-ribose 1-diphosphate + H2O | system | 2.4.2.14 | PP_2000 | -

Genes: PP_5357, PP_1129, PP_2000

Subsystem: 4-amino-2-methyl-5-diphosphomethylpyrimidine biosynthesis (yeast)